Phosphatidylethanolamine Biosynthesis PE(24:1(15Z)/22:4(7Z,10Z,13Z,16Z)) (SMP0131767, PW133435)

Organism: Mus musculus
Category: Metabolite Pathway / Metabolic
Propagated by homology from PW016762

Summary:
Phosphatidylethanolamines (PE) are a class of phospholipids that incorporate a phosphoric acid headgroup into a diacylglycerol backbone. They are the second most abundant phospholipid in eukaryotic cell membranes, and contrary to phosphatidylcholine, it is concentrated with phosphatidylserine in the cell membrane's inner leaflet. In Homo sapiens, there exist two phosphatidylethanolamine biosynthesis pathways. In the visualization, all enzymes that are dark green in colour are membrane-localized. The first pathway synthesizes phosphatidylethanolamine from ethanolamine via the Kennedy pathway. First, the cytosol-localized enzyme choline/ethanolamine kinase catalyzes the conversion of choline into phosphocholine. Second, choline-phosphate cytidylyltransferase, localized to the endoplasmic reticulum membrane, catalyzes the conversion of phosphocholine to CDP-choline. Last, choline/ethanolaminephosphotransferase catalyzes phosphatidylcholine biosynthesis from CDP-choline. It requires either magnesium or manganese ions as cofactors. Phosphatidylethanolamine is also synthesized from phosphatidylserine at the mitochondrial inner membrane by phosphatidylserine decarboxylase. Phosphatidylserine, itself, is synthesized using a base-exchange reaction with phosphatidylcholine. This reaction is catalyzed by phosphatidylserine synthase which is located in the endoplasmic reticulum membrane.

Proteins:
Ethanolamine-phosphate cytidylyltransferase (Pcyt2, Q922E4)

Metabolites:
Adenosine diphosphate; Adenosine triphosphate; Carbon dioxide; CDP-ethanolamine; Choline; Cytidine monophosphate; Cytidine triphosphate; DG(24:1(15Z)/22:4(7Z,10Z,13Z,16Z)/0:0); Ethanolamine; Hydrogen Ion; L-Serine; O-Phosphoethanolamine; PC(24:1(15Z)/22:4(7Z,10Z,13Z,16Z)); PE(24:1(15Z)/22:4(7Z,10Z,13Z,16Z)); Phosphatidylcholine; PS(24:1(15Z)/22:4(7Z,10Z,13Z,16Z)); Pyrophosphate

Reactions among these elements:
1. Ethanolamine + Adenosine triphosphate => O-Phosphoethanolamine + Adenosine diphosphate + Hydrogen Ion; catalysed by Choline/ethanolamine kinase (Chka)
2. Cytidine triphosphate + O-Phosphoethanolamine => Pyrophosphate + CDP-ethanolamine; catalysed by Ethanolamine-phosphate cytidylyltransferase (Pcyt2)
3. CDP-ethanolamine + DG(24:1(15Z)/22:4(7Z,10Z,13Z,16Z)/0:0) => Cytidine monophosphate + PE(24:1(15Z)/22:4(7Z,10Z,13Z,16Z)); catalysed by Choline/ethanolaminephosphotransferase
4. PC(24:1(15Z)/22:4(7Z,10Z,13Z,16Z)) + L-Serine => Choline + PS(24:1(15Z)/22:4(7Z,10Z,13Z,16Z)); catalysed by Phosphatidylserine synthase
5. PS(24:1(15Z)/22:4(7Z,10Z,13Z,16Z)) => PE(24:1(15Z)/22:4(7Z,10Z,13Z,16Z)) + Carbon dioxide; catalysed by Phosphatidylserine decarboxylase

References:
PMID 9714798, PMID 10706593, PMID 19468303, PMID 15489334, PMID 21183079, PMID 9516423